A KEGG organism pathway
Organism: Macrococcus equi (Prokaryotes > Bacteria > Bacilli > Macrococcus)
Derived from the reference map by orthology, which does not show that the pathway is active here.
Only part of this genome's gene assignments is listed here.

Reaction sequence 1:
Step 1: D-Ribulose 5-phosphate + Formaldehyde <=> D-arabino-Hex-3-ulose 6-phosphate (R05338, EC 4.1.2.43). Catalysed by 3-hexulose-6-phosphate synthase: hxlA (ACMGE4_10880).
Step 2: D-arabino-Hex-3-ulose 6-phosphate <=> D-Fructose 6-phosphate (R05339, EC 5.3.1.27). Catalysed by 6-phospho-3-hexuloisomerase: hxlB (ACMGE4_10885).
Step 3: D-Fructose 6-phosphate <=> D-Fructose 1,6-bisphosphate. ATP + D-Fructose 6-phosphate <=> ADP + D-Fructose 1,6-bisphosphate (R00756, EC 2.7.1.11). Catalysed by 6-phosphofructokinase 1: pfkA (ACMGE4_02835).
Step 4: D-Fructose 1,6-bisphosphate <=> D-Glyceraldehyde 3-phosphate. D-Fructose 1,6-bisphosphate <=> Glycerone phosphate + D-Glyceraldehyde 3-phosphate (R01068, EC 4.1.2.13). Catalysed by fructose-bisphosphate aldolase, class II: fdaB (ACMGE4_00270).

Reaction sequence 2 (genes listed for only part of it):
Step 1: D-Fructose 6-phosphate + D-Glyceraldehyde 3-phosphate <=> D-Erythrose 4-phosphate + D-Xylulose 5-phosphate (R01067, EC 2.2.1.1). Catalysed by transketolase: tkt (ACMGE4_05015).
Step 2: D-Erythrose 4-phosphate + D-Fructose 6-phosphate <=> Sedoheptulose 7-phosphate + D-Glyceraldehyde 3-phosphate. Reaction R08575.
Step 3: Sedoheptulose 7-phosphate + D-Glyceraldehyde 3-phosphate <=> D-Ribose 5-phosphate + D-Xylulose 5-phosphate (R01641, EC 2.2.1.1). Catalysed by transketolase: tkt.
Step 4: D-Xylulose 5-phosphate <=> D-Ribulose 5-phosphate. Reaction R01529.
Step 5: D-Ribulose 5-phosphate <=> D-Ribose 5-phosphate. D-Ribose 5-phosphate <=> D-Ribulose 5-phosphate (R01056, EC 5.3.1.6). Catalysed by ribose 5-phosphate isomerase B: rpiB (ACMGE4_00325).

Reaction sequence 3 (genes listed for only part of it):
Step 1: Acetyl-CoA <=> Pyruvate. Reaction R01196 or R10866.
Step 2: Pyruvate <=> Phosphoenolpyruvate. ATP + Pyruvate + Orthophosphate <=> AMP + Phosphoenolpyruvate + Diphosphate (R00206, EC 2.7.9.1). Catalysed by pyruvate, orthophosphate dikinase: ppdK (ACMGE4_09235).
Step 3: Phosphoenolpyruvate <=> Oxaloacetate. Reaction R00345.
Step 4: Oxaloacetate <=> (S)-Malate. (S)-Malate + NAD+ <=> Oxaloacetate + NADH + H+ (R00342, EC 1.1.1.37). Catalysed by malate dehydrogenase: mdh (ACMGE4_02860).
Step 5: (S)-Malate <=> Fumarate. (S)-Malate <=> Fumarate + H2O (R01082, EC 4.2.1.2). Catalysed by fumarate hydratase, class II: fumC (ACMGE4_01650).
Step 6: Fumarate <=> Succinate. Quinone + Succinate <=> Hydroquinone + Fumarate (R02164, EC 1.3.5.1). Catalysed by succinate dehydrogenase flavoprotein subunit: sdhA (ACMGE4_03110); succinate dehydrogenase iron-sulfur subunit: sdhB (ACMGE4_03115); succinate dehydrogenase cytochrome b subunit: ACMGE4_03105.
Step 7: Succinate <=> Succinyl-CoA. ATP + Succinate + CoA <=> ADP + Orthophosphate + Succinyl-CoA (R00405, EC 6.2.1.5). Catalysed by succinyl-CoA synthetase alpha subunit: sucD (ACMGE4_05565); succinyl-CoA synthetase beta subunit: sucC (ACMGE4_05570).
Step 8: Succinyl-CoA <=> 2-Oxoglutarate. Reaction R01197.
Step 9: 2-Oxoglutarate <=> Isocitrate. Isocitrate + NADP+ <=> 2-Oxoglutarate + CO2 + NADPH + H+ (R00267, EC 1.1.1.42). Catalysed by isocitrate dehydrogenase: icd (ACMGE4_02855).
Step 10: Isocitrate <=> cis-Aconitate. Isocitrate <=> cis-Aconitate + H2O (R01900, EC 4.2.1.3). Catalysed by aconitate hydratase A / 2-methylisocitrate dehydratase: acnA (ACMGE4_04950).
Step 11: cis-Aconitate <=> Citrate. Citrate <=> cis-Aconitate + H2O (R01325, EC 4.2.1.3). Catalysed by aconitate hydratase A / 2-methylisocitrate dehydratase: acnA.
Step 12: Citrate <=> (3S)-Citryl-CoA. Reaction R01322.
Step 13: (3S)-Citryl-CoA <=> Oxaloacetate + Acetyl-CoA. Reaction R00354.

Reaction sequence 4 (genes listed for only part of it):
Step 1: CO2 + D-Ribulose 1,5-bisphosphate <=> 3-Phospho-D-glycerate. Reaction R00024.
Step 2: 3-Phospho-D-glycerate <=> 3-Phospho-D-glyceroyl phosphate. Reaction R01512.
Step 3: 3-Phospho-D-glyceroyl phosphate <=> D-Glyceraldehyde 3-phosphate. D-Glyceraldehyde 3-phosphate + Orthophosphate + NAD+ <=> 3-Phospho-D-glyceroyl phosphate + NADH + H+ (R01061, EC 1.2.1.12). Catalysed by glyceraldehyde 3-phosphate dehydrogenase (phosphorylating): gap (ACMGE4_07545).
Step 4: D-Glyceraldehyde 3-phosphate <=> Glycerone phosphate (R01015, EC 5.3.1.1). Catalysed by triosephosphate isomerase (TIM): tpiA (ACMGE4_07535).
Step 5: D-Glyceraldehyde 3-phosphate + Glycerone phosphate <=> D-Fructose 1,6-bisphosphate. Reaction R01068 (fdaB), as in step 4 of reaction sequence 1.
Step 6: D-Fructose 1,6-bisphosphate <=> D-Fructose 6-phosphate. D-Fructose 1,6-bisphosphate + H2O <=> D-Fructose 6-phosphate + Orthophosphate (R00762, EC 3.1.3.11). Catalysed by fructose-1,6-bisphosphatase II: glpX (ACMGE4_00285).
Step 7: D-Fructose 6-phosphate + D-Glyceraldehyde 3-phosphate <=> D-Erythrose 4-phosphate + D-Xylulose 5-phosphate. Reaction R01067 (tkt), as in step 1 of reaction sequence 2.
Step 8: D-Erythrose 4-phosphate + Glycerone phosphate <=> Sedoheptulose 1,7-bisphosphate. Sedoheptulose 1,7-bisphosphate <=> Glycerone phosphate + D-Erythrose 4-phosphate (R01829, EC 4.1.2.13). Catalysed by fructose-bisphosphate aldolase, class II: fdaB.
Step 9: From the product of step 7: D-Erythrose 4-phosphate + D-Fructose 6-phosphate <=> Sedoheptulose 7-phosphate + D-Glyceraldehyde 3-phosphate. Reaction R08575.
Step 10: From the product of step 8: Sedoheptulose 1,7-bisphosphate <=> Sedoheptulose 7-phosphate. Reaction R01845.
Step 11: Sedoheptulose 7-phosphate + D-Glyceraldehyde 3-phosphate <=> D-Ribose 5-phosphate + D-Xylulose 5-phosphate. Reaction R01641 (tkt), as in step 3 of reaction sequence 2.
Step 12: D-Ribose 5-phosphate <=> D-Ribulose 5-phosphate. Reaction R01056 (rpiB), as in step 5 of reaction sequence 2.
Step 13: From the product of step 11: D-Xylulose 5-phosphate <=> D-Ribulose 5-phosphate. Reaction R01529.
Step 14: D-Ribulose 5-phosphate <=> D-Ribulose 1,5-bisphosphate. Reaction R01523.

Reaction sequence 5 (genes listed for only part of it):
Step 1: beta-D-Glucose 6-phosphate <=> D-Glucono-1,5-lactone 6-phosphate. beta-D-Glucose 6-phosphate + NADP+ <=> D-Glucono-1,5-lactone 6-phosphate + NADPH + H+ (R02736, EC 1.1.1.363, 1.1.1.49). Catalysed by glucose-6-phosphate 1-dehydrogenase: zwf (ACMGE4_04130). Alternatively: beta-D-Glucose 6-phosphate + NAD+ <=> D-Glucono-1,5-lactone 6-phosphate + NADH + H+ (R10907, EC 1.1.1.363). Catalysed by glucose-6-phosphate 1-dehydrogenase: zwf.
Step 2: D-Glucono-1,5-lactone 6-phosphate <=> 6-Phospho-D-gluconate. Reaction R02035.
Step 3: 6-Phospho-D-gluconate <=> D-Ribulose 5-phosphate. 6-Phospho-D-gluconate + NADP+ <=> D-Ribulose 5-phosphate + CO2 + NADPH + H+ (R01528, EC 1.1.1.44). Catalysed by 6-phosphogluconate dehydrogenase: gndA (ACMGE4_04110). Alternatively: 6-Phospho-D-gluconate + NAD+ <=> D-Ribulose 5-phosphate + CO2 + NADH + H+ (R10221, EC 1.1.1.343). Catalysed by 6-phosphogluconate dehydrogenase: gndA.
Step 4: D-Ribulose 5-phosphate <=> D-Xylulose 5-phosphate. Reaction R01529.
Step 5: From the product of step 3: D-Ribulose 5-phosphate <=> D-Ribose 5-phosphate. Reaction R01056 (rpiB), as in step 5 of reaction sequence 2.
Step 6: D-Ribose 5-phosphate + D-Xylulose 5-phosphate <=> Sedoheptulose 7-phosphate + D-Glyceraldehyde 3-phosphate. Reaction R01641 (tkt), as in step 3 of reaction sequence 2.
Step 7: Sedoheptulose 7-phosphate + D-Glyceraldehyde 3-phosphate <=> D-Erythrose 4-phosphate + D-Fructose 6-phosphate. Reaction R08575.
Step 8: D-Erythrose 4-phosphate + D-Xylulose 5-phosphate <=> D-Fructose 6-phosphate + D-Glyceraldehyde 3-phosphate. Reaction R01067 (tkt), as in step 1 of reaction sequence 2.
Step 9: D-Fructose 6-phosphate <=> alpha-D-Glucose 6-phosphate. Reaction R13199.
Step 10: alpha-D-Glucose 6-phosphate <=> beta-D-Glucose 6-phosphate. Reaction R02739.

Further reactions:
- Acetyl-CoA <=> Malonyl-CoA. ATP + Acetyl-CoA + HCO3- <=> ADP + Orthophosphate + Malonyl-CoA (R00742, EC 6.4.1.2). Catalysed by acetyl-CoA carboxylase, biotin carboxylase subunit: accC (ACMGE4_02030), accC (ACMGE4_03935); acetyl-CoA carboxylase carboxyl transferase subunit beta: accD (ACMGE4_02825).
- Catechol <=> 2-Hydroxymuconate semialdehyde. Catechol + Oxygen <=> 2-Hydroxymuconate semialdehyde (R00816, EC 1.13.11.2). Catalysed by catechol 2,3-dioxygenase: ACMGE4_10800.
- 4-Methylcatechol <=> 2-Hydroxy-5-methyl-cis,cis-muconic semialdehyde. 4-Methylcatechol + Oxygen <=> 2-Hydroxy-5-methyl-cis,cis-muconic semialdehyde (R05295, EC 1.13.11.2). Catalysed by catechol 2,3-dioxygenase: ACMGE4_10800.
- Isocitrate <=> Oxalosuccinate. Isocitrate + NADP+ <=> Oxalosuccinate + NADPH + H+ (R01899, EC 1.1.1.42). Catalysed by isocitrate dehydrogenase: icd.
- Oxalosuccinate <=> 2-Oxoglutarate. Oxalosuccinate <=> 2-Oxoglutarate + CO2 (R00268, EC 1.1.1.42). Catalysed by isocitrate dehydrogenase: icd.
- 5-Oxopentanoate <=> Glutarate. 5-Oxopentanoate + NAD+ + H2O <=> Glutarate + NADH + H+ (R02401, EC 1.2.1.20). Catalysed by succinate-semialdehyde dehydrogenase / glutarate-semialdehyde dehydrogenase: ACMGE4_09985.
- Glycine <=> L-Serine. 5,10-Methylenetetrahydrofolate + Glycine + H2O <=> Tetrahydrofolate + L-Serine (R00945, EC 2.1.2.1). Catalysed by glycine hydroxymethyltransferase: glyA (ACMGE4_00335).
- D-Glycerate <=> 2-Phospho-D-glycerate. D-Glycerate + ATP <=> 2-Phospho-D-glycerate + ADP (R08572, EC 2.7.1.165). Catalysed by glycerate 2-kinase: ACMGE4_08820.
- 2-Phospho-D-glycerate <=> Phosphoenolpyruvate. 2-Phospho-D-glycerate <=> Phosphoenolpyruvate + H2O (R00658, EC 4.2.1.11). Catalysed by enolase 1/2/3: eno (ACMGE4_07525).
- Acetyl phosphate <=> Acetyl-CoA. Acetyl-CoA + Orthophosphate <=> CoA + Acetyl phosphate (R00230, EC 2.3.1.8). Catalysed by phosphate acetyltransferase: pta (ACMGE4_12135).
- Acetate <=> Acetyl-CoA. ATP + Acetate + CoA <=> AMP + Diphosphate + Acetyl-CoA (R00235, EC 6.2.1.1). Catalysed by acetyl-CoA synthetase: acsA (ACMGE4_02590).
- 10-Formyltetrahydrofolate <=> 5,10-Methenyltetrahydrofolate. 5,10-Methenyltetrahydrofolate + H2O <=> 10-Formyltetrahydrofolate + H+ (R01655, EC 3.5.4.9). Catalysed by methylenetetrahydrofolate dehydrogenase (NADP+) / methenyltetrahydrofolate cyclohydrolase: folD (ACMGE4_06670).
- 5,10-Methenyltetrahydrofolate <=> 5,10-Methylenetetrahydrofolate. 5,10-Methylenetetrahydrofolate + NADP+ <=> 5,10-Methenyltetrahydrofolate + NADPH (R01220, EC 1.5.1.5). Catalysed by methylenetetrahydrofolate dehydrogenase (NADP+) / methenyltetrahydrofolate cyclohydrolase: folD.
- (2R)-3-Sulfolactate <=> 3-Sulfopyruvate. (2R)-3-Sulfolactate + NAD+ <=> 3-Sulfopyruvate + NADH + H+ (R07136, EC 1.1.1.37). Catalysed by malate dehydrogenase: mdh.
- L-Aspartate <=> 4-Phospho-L-aspartate. ATP + L-Aspartate <=> ADP + 4-Phospho-L-aspartate (R00480, EC 2.7.2.4). Catalysed by aspartate kinase: ACMGE4_05130.
- Oxaloacetate <=> Phosphoenolpyruvate. ATP + Oxaloacetate <=> ADP + Phosphoenolpyruvate + CO2 (R00341, EC 4.1.1.49). Catalysed by phosphoenolpyruvate carboxykinase (ATP): pckA (ACMGE4_01970).
- Nitrite <=> Nitrate. Nitrite + Acceptor + H2O <=> Nitrate + Reduced acceptor (R00798, EC 1.7.99.-). Catalysed by nitrate reductase / nitrite oxidoreductase, beta subunit: narH (ACMGE4_10085); nitrate reductase gamma subunit: narI (ACMGE4_10075).
- Nitrite <=> Ammonia. Ammonia + 3 NAD+ + 2 H2O <=> Nitrite + 3 NADH + 3 H+ (R00787, EC 1.7.1.4). Catalysed by nitrite reductase [NAD(P)H] large subunit: nirB (ACMGE4_02960).
- Nitrite <=> Ammonia. Ammonia + 3 NADP+ + 2 H2O <=> Nitrite + 3 NADPH + 3 H+ (R00789, EC 1.7.1.4). Catalysed by nitrite reductase [NAD(P)H] large subunit: nirB.
- Nitrate <=> Nitrite. Nitrate + Hydroquinone <=> Nitrite + Quinone + H2O (R09497, EC 1.7.5.1). Catalysed by nitrate reductase / nitrite oxidoreductase, beta subunit: narH; nitrate reductase gamma subunit: narI.
- (Z)-But-2-ene-1,2,3-tricarboxylate <=> (2S,3R)-3-Hydroxybutane-1,2,3-tricarboxylate. (2S,3R)-3-Hydroxybutane-1,2,3-tricarboxylate <=> (Z)-But-2-ene-1,2,3-tricarboxylate + H2O (R04425, EC 4.2.1.99). Catalysed by aconitate hydratase A / 2-methylisocitrate dehydratase: acnA.
- Pyruvate <=> Phosphoenolpyruvate. ATP + Pyruvate <=> ADP + Phosphoenolpyruvate (R00200, EC 2.7.1.40). Catalysed by pyruvate kinase: pyk (ACMGE4_02840).
- Pyruvate <=> Acetyl-CoA. Pyruvate + CoA + NAD+ <=> Acetyl-CoA + CO2 + NADH + H+ (R00209, EC 1.2.1.104). Catalysed by pyruvate dehydrogenase E1 component subunit alpha: pdhA (ACMGE4_06525); dihydrolipoyl dehydrogenase: lpdA (ACMGE4_06510); pyruvate dehydrogenase E2 component (dihydrolipoyllysine-residue acetyltransferase): ACMGE4_06515.
- Pyruvate <=> Acetyl-CoA. Acetyl-CoA + Formate <=> CoA + Pyruvate (R00212, EC 2.3.1.54). Catalysed by formate C-acetyltransferase: pflB (ACMGE4_08045).
- Succinate semialdehyde <=> Succinate. Succinate semialdehyde + NAD+ + H2O <=> Succinate + NADH + H+ (R00713, EC 1.2.1.16). Catalysed by succinate-semialdehyde dehydrogenase / glutarate-semialdehyde dehydrogenase: ACMGE4_09985.
- Succinate semialdehyde <=> Succinate. Succinate semialdehyde + NADP+ + H2O <=> Succinate + NADPH + H+ (R00714, EC 1.2.1.16, 1.2.1.79). Catalysed by succinate-semialdehyde dehydrogenase / glutarate-semialdehyde dehydrogenase: ACMGE4_09985.
- 2-Oxoglutarate <=> Succinyl-CoA. 2-Oxoglutarate + CoA + NAD+ <=> Succinyl-CoA + CO2 + NADH + H+ (R08549, EC 1.2.1.105). Catalysed by dihydrolipoyl dehydrogenase: lpdA; 2-oxoglutarate dehydrogenase E2 component (dihydrolipoamide succinyltransferase): odhB (ACMGE4_04630).
- L-Glutamyl-tRNA(Glu) <=> (S)-4-Amino-5-oxopentanoate. L-Glutamyl-tRNA(Glu) + NADPH + H+ <=> (S)-4-Amino-5-oxopentanoate + tRNA(Glu) + NADP+ (R04109, EC 1.2.1.70). Catalysed by glutamyl-tRNA reductase: hemA (ACMGE4_03180).
- 5-Aminolevulinate <=> Porphobilinogen. 2 5-Aminolevulinate <=> Porphobilinogen + 2 H2O (R00036, EC 4.2.1.24). Catalysed by porphobilinogen synthase: hemB (ACMGE4_03200).
- Porphobilinogen <=> Hydroxymethylbilane. 4 Porphobilinogen + H2O <=> Hydroxymethylbilane + 4 Ammonia (R00084, EC 2.5.1.61). Catalysed by hydroxymethylbilane synthase: hemC (ACMGE4_03190).
- Hydroxymethylbilane <=> Uroporphyrinogen III. Hydroxymethylbilane <=> Uroporphyrinogen III + H2O (R03165, EC 4.2.1.75). Catalysed by uroporphyrinogen III methyltransferase / synthase: cobA (ACMGE4_02970).
- Uroporphyrinogen III <=> Precorrin 2. 2 S-Adenosyl-L-methionine + Uroporphyrinogen III <=> 2 S-Adenosyl-L-homocysteine + Precorrin 2 (R03194, EC 2.1.1.107). Catalysed by uroporphyrinogen III methyltransferase / synthase: cobA.
- Glycerone phosphate <=> Methylglyoxal. Glycerone phosphate <=> Methylglyoxal + Orthophosphate (R01016, EC 4.2.3.3). Catalysed by methylglyoxal synthase: mgsA (ACMGE4_04380).
- D-Lysine <=> 6-Amino-2-oxohexanoate. D-Lysine + 2-Oxo acid <=> 6-Amino-2-oxohexanoate + D-Amino acid (R02851, EC 2.6.1.21). Catalysed by D-alanine transaminase: dat (ACMGE4_02480).
- L-Serine <=> O-Acetyl-L-serine. L-Serine + Acetyl-CoA <=> O-Acetyl-L-serine + CoA (R00586, EC 2.3.1.30). Catalysed by serine O-acetyltransferase: cysE (ACMGE4_11875).
- Hydrogen sulfide + O-Acetyl-L-serine <=> Acetate + L-Cysteine. O-Acetyl-L-serine + Hydrogen sulfide <=> L-Cysteine + Acetate (R00897, EC 2.5.1.47). Catalysed by cysteine synthase: cysK (ACMGE4_11710).
- L-Serine <=> 5,10-Methylenetetrahydromethanopterin. L-Serine + 5,6,7,8-Tetrahydromethanopterin <=> 5,10-Methylenetetrahydromethanopterin + Glycine + H2O (R09099, EC 2.1.2.1). Catalysed by glycine hydroxymethyltransferase: glyA.
- 2-Phospho-D-glycerate <=> 3-Phospho-D-glycerate (R01518, EC 5.4.2.12). Catalysed by 2,3-bisphosphoglycerate-independent phosphoglycerate mutase: gpmI (ACMGE4_07530).
- Formate <=> CO2. Formate + NAD+ <=> H+ + CO2 + NADH (R00519, EC 1.17.1.9). Catalysed by formate dehydrogenase major subunit: fdhF (ACMGE4_09435).
- 2,3-Dihydroxytoluene <=> 2-Hydroxy-6-keto-2,4-heptadienoate. 2,3-Dihydroxytoluene + Oxygen <=> 2-Hydroxy-6-keto-2,4-heptadienoate (R04089, EC 1.13.11.2). Catalysed by catechol 2,3-dioxygenase: ACMGE4_10800.
- S-(Hydroxymethyl)glutathione <=> S-Formylglutathione. S-(Hydroxymethyl)glutathione + NAD+ <=> S-Formylglutathione + NADH + H+ (R06983, EC 1.1.1.284). Catalysed by S-(hydroxymethyl)glutathione dehydrogenase / alcohol dehydrogenase: ACMGE4_10870.
- D-Gluconic acid <=> 6-Phospho-D-gluconate. ATP + D-Gluconic acid <=> ADP + 6-Phospho-D-gluconate (R01737, EC 2.7.1.12). Catalysed by gluconokinase: gntK (ACMGE4_08225).
- L-Aspartate 4-semialdehyde <=> (2S,4S)-4-Hydroxy-2,3,4,5-tetrahydrodipicolinate. L-Aspartate 4-semialdehyde + Pyruvate <=> (2S,4S)-4-Hydroxy-2,3,4,5-tetrahydrodipicolinate + H2O (R10147, EC 4.3.3.7). Catalysed by 4-hydroxy-tetrahydrodipicolinate synthase: dapA (ACMGE4_04720).
- Ammonia <=> L-Glutamine. ATP + L-Glutamate + Ammonia <=> ADP + Orthophosphate + L-Glutamine (R00253, EC 6.3.1.2). Catalysed by glutamine synthetase: glnA (ACMGE4_05145).
- D-Glucose 1-phosphate <=> UDP-glucose. UTP + D-Glucose 1-phosphate <=> Diphosphate + UDP-glucose (R00289, EC 2.7.7.9). Catalysed by UTP--glucose-1-phosphate uridylyltransferase: galU (ACMGE4_06940).
- Ethanol <=> Acetaldehyde. Ethanol + NAD+ <=> Acetaldehyde + NADH + H+ (R00754, EC 1.1.1.1). Catalysed by S-(hydroxymethyl)glutathione dehydrogenase / alcohol dehydrogenase: ACMGE4_10870.
- D-Fructose 1-phosphate <=> Glycerone phosphate. D-Fructose 1-phosphate <=> Glycerone phosphate + D-Glyceraldehyde (R02568, EC 4.1.2.13). Catalysed by fructose-bisphosphate aldolase, class II: fdaB.
- Benzoyl phosphate <=> Benzoate. Benzoyl phosphate + H2O <=> Benzoate + Orthophosphate (R01421, EC 3.6.1.7). Catalysed by acylphosphatase: ACMGE4_04680.
- L-Homoserine <=> O-Phospho-L-homoserine. ATP + L-Homoserine <=> ADP + O-Phospho-L-homoserine (R01771, EC 2.7.1.39). Catalysed by homoserine kinase: thrB (ACMGE4_05115).
- O-Phospho-L-homoserine <=> L-Threonine. O-Phospho-L-homoserine + H2O <=> L-Threonine + Orthophosphate (R01466, EC 4.2.3.1). Catalysed by threonine synthase: thrC (ACMGE4_05120).
- (S)-Lactate <=> Pyruvate. (S)-Lactate + NAD+ <=> Pyruvate + NADH + H+ (R00703, EC 1.1.1.27). Catalysed by L-lactate dehydrogenase: ACMGE4_10945.
- N-Succinyl-LL-2,6-diaminoheptanedioate <=> LL-2,6-Diaminoheptanedioate. N-Succinyl-LL-2,6-diaminoheptanedioate + H2O <=> Succinate + LL-2,6-Diaminoheptanedioate (R02734, EC 3.5.1.18). Catalysed by succinyl-diaminopimelate desuccinylase: pepV (ACMGE4_02475).
- meso-2,6-Diaminoheptanedioate <=> L-Lysine. meso-2,6-Diaminoheptanedioate <=> L-Lysine + CO2 (R00451, EC 4.1.1.20). Catalysed by diaminopimelate decarboxylase: lysA (ACMGE4_04695).
- D-Allose 6-phosphate <=> D-Allulose 6-phosphate (R09030, EC 5.3.1.6). Catalysed by ribose 5-phosphate isomerase B: rpiB.
- 2,3,4,5-Tetrahydrodipicolinate <=> (2S,4S)-4-Hydroxy-2,3,4,5-tetrahydrodipicolinate. 2,3,4,5-Tetrahydrodipicolinate + NAD+ + H2O <=> (2S,4S)-4-Hydroxy-2,3,4,5-tetrahydrodipicolinate + NADH + H+ (R04198, EC 1.17.1.8). Catalysed by 4-hydroxy-tetrahydrodipicolinate reductase: dapB (ACMGE4_04715).
- 2,3,4,5-Tetrahydrodipicolinate <=> (2S,4S)-4-Hydroxy-2,3,4,5-tetrahydrodipicolinate. 2,3,4,5-Tetrahydrodipicolinate + NADP+ + H2O <=> (2S,4S)-4-Hydroxy-2,3,4,5-tetrahydrodipicolinate + NADPH + H+ (R04199, EC 1.17.1.8). Catalysed by 4-hydroxy-tetrahydrodipicolinate reductase: dapB.
- 3-Sulfocatechol <=> 2-Hydroxymuconate. 3-Sulfocatechol + Oxygen + H2O <=> 2-Hydroxymuconate + Sulfite (R07795, EC 1.13.11.2). Catalysed by catechol 2,3-dioxygenase: ACMGE4_10800.
- Chloroacetic acid <=> Glycolate. Chloroacetic acid + H2O <=> Glycolate + Hydrochloric acid (R05287, EC 3.8.1.2). Catalysed by 2-haloacid dehalogenase: ACMGE4_10815.
- trans-3-Chloro-2-propene-1-ol <=> trans-3-Chloroallyl aldehyde. trans-3-Chloro-2-propene-1-ol + NAD+ <=> trans-3-Chloroallyl aldehyde + NADH + H+ (R05233, EC 1.1.1.1). Catalysed by S-(hydroxymethyl)glutathione dehydrogenase / alcohol dehydrogenase: ACMGE4_10870.
- cis-3-Chloro-2-propene-1-ol <=> cis-3-Chloroallyl aldehyde. cis-3-Chloro-2-propene-1-ol + NAD+ <=> cis-3-Chloroallyl aldehyde + NADH + H+ (R05234, EC 1.1.1.1). Catalysed by S-(hydroxymethyl)glutathione dehydrogenase / alcohol dehydrogenase: ACMGE4_10870.
- 3-Vinylcatechol <=> 2-Hydroxy-6-oxoocta-2,4,7-trienoate. 3-Vinylcatechol + Oxygen <=> 2-Hydroxy-6-oxoocta-2,4,7-trienoate (R05404, EC 1.13.11.2). Catalysed by catechol 2,3-dioxygenase: ACMGE4_10800.
- 4-Chlorocatechol <=> 5-Chloro-2-hydroxymuconic semialdehyde. 4-Chlorocatechol + Oxygen <=> 5-Chloro-2-hydroxymuconic semialdehyde (R05406, EC 1.13.11.2). Catalysed by catechol 2,3-dioxygenase: ACMGE4_10800.
- 1-Hydroxymethylnaphthalene <=> 1-Naphthaldehyde. 1-Hydroxymethylnaphthalene + NAD+ <=> 1-Naphthaldehyde + NADH + H+ (R06917, EC 1.1.1.1). Catalysed by S-(hydroxymethyl)glutathione dehydrogenase / alcohol dehydrogenase: ACMGE4_10870.
- (2-Naphthyl)methanol <=> 2-Naphthaldehyde. (2-Naphthyl)methanol + NAD+ <=> 2-Naphthaldehyde + NADH + H+ (R06927, EC 1.1.1.1). Catalysed by S-(hydroxymethyl)glutathione dehydrogenase / alcohol dehydrogenase: ACMGE4_10870.
- scyllo-Inositol <=> 2,4,6/3,5-Pentahydroxycyclohexanone. scyllo-Inositol + NADP+ <=> 2,4,6/3,5-Pentahydroxycyclohexanone + NADPH + H+ (R09954, EC 1.1.1.-). Catalysed by scyllo-inositol 2-dehydrogenase (NADP+): ACMGE4_01030.

The pathway described above: Microbial metabolism in diverse environments - Macrococcus equi
KEGG pathway maeq01120
Class: Pathway map

Modules complete in this genome:
- Formaldehyde assimilation, ribulose monophosphate pathway (M00345)
- Pentose phosphate pathway, non-oxidative phase, fructose-6P => ribose-5P (M00007)
- Phosphate acetyltransferase-acetate kinase pathway, acetyl-CoA => acetate (M00579)
